Pathway: Nitrogen cycle - Imperialibacter sp. tig00000051
KEGG pathway imp01310
Organism: Imperialibacter sp. tig00000051 (Prokaryotes > Bacteria > Bacteroidota > Imperialibacter)
The steps and any description are KEGG's general ones. This genome's genes are matched to them by orthology.
Only part of this genome's gene assignments is listed here.
Class: Pathway map

This map is essentially the same as map00910 Nitrogen metabolism, but an emphasis here is how chemical compounds are transformed as a biogeochemical cycle and how different microorganisms are involved in specific transformation processes represented by KEGG module M numbers. They include: nitrogen fixation of converting atmospheric nitrogen to ammonia by diazotrophs, such as Rhizobium and Klebsiella, nitrification or oxidation of ammonia to nitrite and nitrate by denitrifying bacteria, such as Nitrosospira, denitrification or reduction of nitrate ultimately to molecular nitrogen by denitrifying bacteria, such as Pseudomonas, dissimilatory nitrate reduction from nitrate to ammonia by many bacteria including Enterobacteria, and annamox or anaerobic ammonium oxidation for conversion of nitrite and ammonium ion directly to molecular nitrogen by certain Planctomycetota. In the nitrogen cycle, eukaryotes are involved only in the energy-consuming assimilatory nitrate reduction. More details of organism groups responsible for each transformation step can be viewed from Taxonomy mapping.

## Assimilatory nitrate reduction, nitrate => ammonia (module M00531, partly present)
1. Nitrate => Nitrite. Nitrite + Acceptor + H2O <=> Nitrate + Reduced acceptor (R00798, EC 1.7.99.-). Catalysed by assimilatory nitrate reductase catalytic subunit: ACMVP2_22710.
2. Nitrite => Ammonia. Ammonia + 3 NAD+ + 2 H2O <=> Nitrite + 3 NADH + 3 H+ (R00787, EC 1.7.1.4). Catalysed by nitrite reductase [NAD(P)H] small subunit: nirD (ACMVP2_22735). Alternatively: Ammonia + 3 NADP+ + 2 H2O <=> Nitrite + 3 NADPH + 3 H+ (R00789, EC 1.7.1.4). Catalysed by nitrite reductase [NAD(P)H] small subunit: nirD.

## Further reactions
- Nitrous oxide => Nitrogen. Nitrogen + 2 Ferricytochrome c + H2O <=> Nitrous oxide + 2 Ferrocytochrome c + 2 H+ (R02804, EC 1.7.2.4). Catalysed by nitrous-oxide reductase: nosZ (ACMVP2_09825).
